Gut microbiome atlas model msp_0935: Butanoate metabolism
Organism: Peptostreptococcus anaerobius (metagenomic species pangenome msp_0935)
12 reactions.
The model file names no subsystems; reactions are grouped by the subsystem or pathway that their identifiers have in BiGG, VMH, KEGG or MetaCyc, so a group may be only a fragment of its pathway.

1. butyraldehyde:NAD+ oxidoreductase (CoA-acetylating), EC 1.2.1.10, 1.2.1.57
   NAD + CoA + Butanal -> NADH + H+ + Butyryl-CoA  (cytosol)

2. Butanoyl-CoA:orthophosphate butanoyltransferase, EC 2.3.1.19
   Phosphate + H+ + Butyryl-CoA <-> CoA + Butanoylphosphate  (cytosol)

3. ATP:butyrate 1-phosphotransferase, EC 2.7.2.7
   ADP + Butanoylphosphate -> ATP + H+ + Butyrate  (cytosol)

4. 4-Hydroxybutanoate:NAD+ oxidoreductase, EC 1.1.1.61
   NADH + H+ + 4-Oxobutanoate -> NAD + 4-Hydroxybutanoate  (cytosol)

5. acetyl-CoA: 4-hydroxybutanoate CoA transferase, EC 2.8.3.-
   Acetyl-CoA + 4-Hydroxybutanoate <-> Acetate + 4-Hydroxybutyryl-CoA  (cytosol)

6. 4-hydroxybutyryl-CoA dehydratase, EC 4.2.1.120
   4-Hydroxybutyryl-CoA <-> H2O + 3-Butenoyl-CoA  (cytosol)

7. Vinylacetyl-CoA delta3-delta2-isomerase, EC 5.3.3.3
   3-Butenoyl-CoA <-> Crotonyl-CoA  (cytosol)

8. (R,R)-Butane-2,3-diol:NAD+ oxidoreductase, EC 1.1.1.4
   NAD + BDOH <-> NADH + H+ + ACTN  (cytosol)

9. (S,S)-Butane-2,3-diol:NAD+ oxidoreductase, EC 1.1.1.76
   NADH + H+ + ACTN -> NAD + (S,S)-2,3-Butanediol  (cytosol)

10. rxn02527, EC 1.1.1.-
   NADH + H+ + Butanal -> NAD + n-Butanol  (cytosol)

11. rxn02528, EC 1.1.1.-
   NADPH + H+ + Butanal <-> NADP + n-Butanol  (cytosol)

12. 3-Butyn-1-al:NAD+ oxidoreductase, EC 1.2.1.3
   H2O + NAD + 3-Butyn-1-al -> NADH + 2 H+ + 3-Butynoate  (cytosol)